One carbon pool by folate in Lacticaseibacillus rhamnosus
Subsystem of Lactobacillus rhamnosus strain Lrh18 (Tjmoutinho/Lactobacillus), a genome-scale metabolic model of Lacticaseibacillus rhamnosus. It holds 11 reactions and 7 genes.
The model file names no subsystems; reactions are grouped by the subsystem or pathway that their identifiers have in BiGG, VMH, KEGG or MetaCyc, so a group may be only a fragment of its pathway.

1. 5-methyltetrahydrofolate:NADP+ oxidoreductase (rxn00910_c), EC 1.5.1.20
   NADP + 5-Methyltetrahydrofolate ⇌ NADPH + H+ + 5-10-Methylenetetrahydrofolate  (cytosol)
   Genes: 47715_._164_._peg_._725

2. 5,10-methylenetetrahydrofolate:NADP+ oxidoreductase (rxn00907_c), EC 1.5.1.5
   NADP + 5-10-Methylenetetrahydrofolate ⇌ NADPH + 5-10-Methenyltetrahydrofolate  (cytosol)
   Genes: 47715_._164_._peg_._2017 and 47715_._164_._peg_._2017

3. 5,10-Methenyltetrahydrofolate 5-hydrolase(decyclizing) (rxn01211_c), EC 3.5.4.9
   H2O + 5-10-Methenyltetrahydrofolate ⇌ H+ + 10-Formyltetrahydrofolate  (cytosol)
   Genes: 47715_._164_._peg_._925 or (47715_._164_._peg_._2017 and 47715_._164_._peg_._2017)

4. Formate:tetrahydrofolate ligase (ADP-forming) (rxn00690_c), EC 6.3.4.3
   ATP + Formate + Tetrahydrofolate ⇌ ADP + Phosphate + 10-Formyltetrahydrofolate  (cytosol)
   Genes: 47715_._164_._peg_._925

5. rxn03005 (rxn03005_c), EC 2.1.2.2
   2 H+ + Tetrahydrofolate + N-Formyl-GAR ⇌ H2O + 5-10-Methenyltetrahydrofolate + GAR  (cytosol)
   Genes: 47715_._164_._peg_._1665

6. S-Aminomethyldihydrolipoylprotein:(6S)-tetrahydrofolate aminomethyltransferase (ammonia-forming) (rxn01652_c), EC 2.1.2.10
   H2O + 5-10-Methenyltetrahydrofolate ⇌ H+ + 5-Formyltetrahydrofolate  (cytosol)
   Genes: 47715_._164_._peg_._1665

7. 5-Formyltetrahydrofolate:L-glutamate N-formiminotransferase (rxn02283_c), EC 2.1.2.5
   L-Glutamate + 5-Formyltetrahydrofolate ⇌ H+ + Tetrahydrofolate + N-Formyl-L-glutamate  (cytosol)
   Genes: 47715_._164_._peg_._2030

8. 5,6,7,8-Tetrahydrofolate:NADP+ oxidoreductase (rxn00686_c), EC 1.5.1.3
   NADP + Tetrahydrofolate ⇌ NADPH + H+ + Dihydrofolate  (cytosol)
   Genes: 47715_._164_._peg_._1065

9. Dihydrofolate:NADP+ oxidoreductase (rxn01602_c), EC 1.5.1.3
   NADP + Dihydrofolate ⇌ NADPH + H+ + Folate  (cytosol)
   Genes: 47715_._164_._peg_._1065

10. 5-Formyltetrahydrofolate cyclo-ligase (ADP-forming) (rxn01653_c), EC 6.3.3.2
   ATP + 5-Formyltetrahydrofolate → ADP + Phosphate + 5-10-Methenyltetrahydrofolate  (cytosol)
   Genes: 47715_._164_._peg_._595

11. 5-methyltetrahydrofolate:NAD+ oxidoreductase (rxn04954_c), EC 1.5.1.20
   NAD + 5-Methyltetrahydrofolate ⇌ NADH + H+ + 5-10-Methylenetetrahydrofolate  (cytosol)
   Genes: 47715_._164_._peg_._725